Path2Models BMID000000141150: Glycerophospholipid metabolism
Organism: Candidatus Nitrospira defluvii
15 reactions and 23 genes.
The model assigns no subsystems; reactions are grouped by the KEGG pathway of their KEGG reaction, so a group may be only a fragment of its pathway. Arrows are two-way because the pipeline did not curate directions.

1. CDP-diacylglycerol:L-serine 3-phosphatidyltransferase, EC 2.7.8.8
   H(+) + CMP + 3-sn-phosphatidyl-L-serine ⇌ a CDP-diacylglycerol + L-serine  (intracellular)
   Genes: NIDE1001 or NIDE2611 or MetaCyc_GI4U_988_MONOMER or MetaCyc_GI4U_2563_MONOMER

2. CTP:phosphatidate cytidyltransferase, EC 2.7.7.41
   H(+) + diphosphate(3-) + a CDP-diacylglycerol ⇌ H(+) + a 1,2-diacylglycerol-3-phosphate + CTP(3-)  (intracellular)
   Genes: NIDE1512 or MetaCyc_GI4U_1489_MONOMER

3. acyl-CoA:1-acyl-sn-glycerol-3-phosphate 2-O-acyltransferase, EC 2.3.1.51
   a 1,2-diacylglycerol-3-phosphate + CoA ⇌ 1-acyl-sn-glycerol 3-phosphate + acyl-CoA  (intracellular)
   Genes: NIDE0425

4. acyl-CoA:sn-glycerol-3-phosphate 1-O-acyltransferase, EC 2.3.1.15
   CoA + 1-acyl-sn-glycerol 3-phosphate ⇌ acyl-CoA + sn-glycerol 3-phosphate(2-)  (intracellular)
   Genes: NIDE0794 or NIDE2559 or MetaCyc_GI4U_2514_MONOMER

5. sn-Glycerol-3-phosphate:NAD+ 2-oxidoreductase, EC 1.1.1.261, 1.1.1.8, 1.1.1.94
   H(+) + NADH(2-) + glycerone phosphate ⇌ sn-glycerol 3-phosphate(2-) + NAD(+)  (intracellular)
   Genes: NIDE0531

6. sn-Glycerol-3-phosphate:NADP+ 2-oxidoreductase, EC 1.1.1.261, 1.1.1.94
   H(+) + NADPH + glycerone phosphate ⇌ NADP(+) + sn-glycerol 3-phosphate(2-)  (intracellular)
   Genes: NIDE0531 or MetaCyc_GI4U_527_MONOMER

7. CDP-diacylglycerol:sn-glycerol-3-phosphate 3-phosphatidyltransferase, EC 2.7.8.5
   H(+) + CMP + 3-(3-sn-phosphatidyl)-sn-glycerol 1-phosphate ⇌ a CDP-diacylglycerol + sn-glycerol 3-phosphate(2-)  (intracellular)
   Genes: NIDE0775 or NIDE2558 or MetaCyc_GI4U_763_MONOMER or MetaCyc_GI4U_2513_MONOMER

8. Phosphatidylglycerophosphate phosphohydrolase, EC 3.1.3.27
   H2O + 3-(3-sn-phosphatidyl)-sn-glycerol 1-phosphate ⇌ sn-glycerol 3-phosphate(2-) + phosphate  (intracellular)

9. L-1-phosphatidylethanolamine:L-serine phosphatidyltransferase, EC 2.7.8.29
   ethanolamine + 3-sn-phosphatidyl-L-serine ⇌ sn-glycero-3-phosphoethanolamine zwitterion + L-serine  (intracellular)
   Genes: NIDE1000

10. Phsophatidyl-L-serine carboxy-lyase, EC 4.1.1.65
   H(+) + 3-sn-phosphatidyl-L-serine ⇌ CO(2) + sn-glycero-3-phosphoethanolamine zwitterion  (intracellular)
   Genes: NIDE1000 or MetaCyc_GI4U_987_MONOMER

11. 2-Acyl-sn-glycero-3-phosphoethanolamine O-acyltransferase, EC 2.3.1.40
   2-acyl-sn-glycero-3-phosphoethanolamine + acyl-[acyl-carrier protein] ⇌ sn-glycero-3-phosphoethanolamine zwitterion + holo-[acyl-carrier protein]  (intracellular)
   Genes: NIDE1185 or MetaCyc_GI4U_1167_MONOMER

12. S-Adenosyl-L-methionine:phosphatidylethanolamine N-methyltransferase, EC 2.1.1.17
   H(+) + S-adenosyl-L-homocysteine + phosphatidyl-N-methylethanolamine ⇌ S-adenosyl-L-methionine + sn-glycero-3-phosphoethanolamine zwitterion  (intracellular)
   Genes: NIDE0511 or MetaCyc_GI4U_507_MONOMER

13. S-Adenosyl-L-methionine:phosphatidyl-N-dimethylethanolamine N-methyltransferase, EC 2.1.1.16, 2.1.1.71
   H(+) + a 1,2-diacyl-sn-glycero-3-phosphocholine + S-adenosyl-L-homocysteine ⇌ S-adenosyl-L-methionine + phosphatidyl-N,N-dimethylethanolamine  (intracellular)
   Genes: NIDE0511 or MetaCyc_GI4U_507_MONOMER

14. S-Adenosyl-L-methionine:phosphatidyl-N-methylethanolamine N-methyltransferase, EC 2.1.1.16, 2.1.1.71
   H(+) + S-adenosyl-L-homocysteine + phosphatidyl-N,N-dimethylethanolamine ⇌ S-adenosyl-L-methionine + phosphatidyl-N-methylethanolamine  (intracellular)
   Genes: NIDE0511 or MetaCyc_GI4U_507_MONOMER

15. R02744, EC 3.1.1.5
   H2O + 2-acylglycerophosphocholine ⇌ H(+) + L-alpha-glycerophosphocholine + fatty acid anion  (intracellular)
   Genes: MetaCyc_GI4U_346_MONOMER